A KEGG organism pathway
Organism: Vibrio cholerae O1 El Tor FJ147 (Prokaryotes > Bacteria > other Gammaproteobacteria > Vibrio)
Genes are placed on KEGG's reference pathway by orthology. The organism may not use every step.

Reaction sequence 1:
Step 1: Acetyl-CoA <=> Acetyl phosphate. Acetyl-CoA + Orthophosphate <=> CoA + Acetyl phosphate (R00230, EC 2.3.1.8). Catalysed by phosphate acetyltransferase: IR04_10815.
Step 2: Acetyl phosphate <=> Acetate. ATP + Acetate <=> ADP + Acetyl phosphate (R00315, EC 2.7.2.1). Catalysed by acetate kinase: IR04_10820, IR04_01040.

Reaction sequence 2 (genes listed for only part of it):
Step 1: Acetyl-CoA => Pyruvate. 2 Reduced ferredoxin + Acetyl-CoA + CO2 + 2 H+ <=> 2 Oxidized ferredoxin + Pyruvate + CoA (R01196, EC 1.2.7.1). Catalysed by pyruvate-ferredoxin/flavodoxin oxidoreductase: IR04_02205. Alternatively: Pyruvate + CoA + Oxidized flavodoxin <=> Acetyl-CoA + CO2 + Reduced flavodoxin (R10866, EC 1.2.8.1). Catalysed by pyruvate-ferredoxin/flavodoxin oxidoreductase: IR04_02205.
Step 2: Pyruvate => Phosphoenolpyruvate. ATP + Pyruvate + H2O <=> AMP + Phosphoenolpyruvate + Orthophosphate (R00199, EC 2.7.9.2). Catalysed by pyruvate, water dikinase: IR04_04345.
Step 3: Phosphoenolpyruvate => Oxaloacetate. Orthophosphate + Oxaloacetate <=> H2O + Phosphoenolpyruvate + CO2 (R00345, EC 4.1.1.31). Catalysed by phosphoenolpyruvate carboxylase: IR04_18305.
Step 4: Oxaloacetate => (S)-Malate. (S)-Malate + NAD+ <=> Oxaloacetate + NADH + H+ (R00342, EC 1.1.1.37). Catalysed by malate dehydrogenase: IR04_07130.
Step 5: (S)-Malate <=> Fumarate. (S)-Malate <=> Fumarate + H2O (R01082, EC 4.2.1.2). Catalysed by fumarate hydratase, class I: IR04_11815; fumarate hydratase, class II: aspA (IR04_13080).
Step 6: Fumarate <=> Succinate. Quinone + Succinate <=> Hydroquinone + Fumarate (R02164, EC 1.3.5.1). Catalysed by succinate dehydrogenase flavoprotein subunit: sdhA (IR04_15580); succinate dehydrogenase iron-sulfur subunit: sdhB (IR04_15575); succinate dehydrogenase cytochrome b subunit: IR04_15590; succinate dehydrogenase membrane anchor subunit: sdhD (IR04_15585); succinate dehydrogenase flavoprotein subunit: IR04_18340; succinate dehydrogenase iron-sulfur subunit: IR04_18345; succinate dehydrogenase subunit C: IR04_18350; succinate dehydrogenase subunit D: IR04_18355.
Step 7: Succinate => Succinyl-CoA. ATP + Succinate + CoA <=> ADP + Orthophosphate + Succinyl-CoA (R00405, EC 6.2.1.5). Catalysed by succinyl-CoA synthetase alpha subunit: IR04_15555; succinyl-CoA synthetase beta subunit: sucC (IR04_15560).
Step 8: Succinyl-CoA => 2-Oxoglutarate. Reaction R01197. No gene is listed for this step.
Step 9: 2-Oxoglutarate => Isocitrate. Isocitrate + NADP+ <=> 2-Oxoglutarate + CO2 + NADPH + H+ (R00267, EC 1.1.1.42). Catalysed by isocitrate dehydrogenase: IR04_11030.
Step 10: Isocitrate => cis-Aconitate. Isocitrate <=> cis-Aconitate + H2O (R01900, EC 4.2.1.3). Catalysed by aconitate hydratase 2 / 2-methylisocitrate dehydratase: IR04_07970.
Step 11: cis-Aconitate => Citrate. Citrate <=> cis-Aconitate + H2O (R01325, EC 4.2.1.3). Catalysed by aconitate hydratase 2 / 2-methylisocitrate dehydratase: IR04_07970.
Step 12: Citrate => (3S)-Citryl-CoA. Reaction R01322. No gene is listed for this step.
Step 13: (3S)-Citryl-CoA => Oxaloacetate + Acetyl-CoA. Reaction R00354. No gene is listed for this step.

Further reactions:
Acetyl-CoA => Malonyl-CoA. ATP + Acetyl-CoA + HCO3- <=> ADP + Orthophosphate + Malonyl-CoA (R00742, EC 6.4.1.2). Catalysed by acetyl-CoA carboxylase, biotin carboxylase subunit: IR04_06370; acetyl-CoA carboxylase carboxyl transferase subunit alpha: IR04_16360; acetyl-CoA carboxylase carboxyl transferase subunit beta: IR04_10330; acetyl-CoA carboxylase biotin carboxyl carrier protein: IR04_06375.
Acetoacetyl-CoA => Acetyl-CoA. 2 Acetyl-CoA <=> CoA + Acetoacetyl-CoA (R00238, EC 2.3.1.9). Catalysed by acetyl-CoA C-acetyltransferase: IR04_02960.
Formate + Tetrahydrofolate => 10-Formyltetrahydrofolate. Tetrahydrofolate + Formate + ATP <=> ADP + Orthophosphate + 10-Formyltetrahydrofolate (R00943, EC 6.3.4.3). Catalysed by formate--tetrahydrofolate ligase: IR04_02605.
10-Formyltetrahydrofolate => 5,10-Methenyltetrahydrofolate. 5,10-Methenyltetrahydrofolate + H2O <=> 10-Formyltetrahydrofolate + H+ (R01655, EC 3.5.4.9). Catalysed by methylenetetrahydrofolate dehydrogenase (NADP+) / methenyltetrahydrofolate cyclohydrolase: IR04_14870.
5,10-Methenyltetrahydrofolate => 5,10-Methylenetetrahydrofolate. 5,10-Methylenetetrahydrofolate + NADP+ <=> 5,10-Methenyltetrahydrofolate + NADPH (R01220, EC 1.5.1.5). Catalysed by methylenetetrahydrofolate dehydrogenase (NADP+) / methenyltetrahydrofolate cyclohydrolase: IR04_14870.
5,10-Methylenetetrahydrofolate => 5-Methyltetrahydrofolate. 5-Methyltetrahydrofolate + NAD+ <=> 5,10-Methylenetetrahydrofolate + NADH + H+ (R07168, EC 1.5.1.54). Catalysed by methylenetetrahydrofolate reductase (NADH): metF (IR04_18480).
Acetate => Acetyl-CoA. ATP + Acetate + CoA <=> AMP + Diphosphate + Acetyl-CoA (R00235, EC 6.2.1.1). Catalysed by acetyl-CoA synthetase: IR04_06385.

Name of this pathway: Carbon fixation pathways in prokaryotes - Vibrio cholerae O1 El Tor FJ147
KEGG pathway vcf00720
Class: Metabolism > Energy metabolism

Modules complete in this genome:
Phosphate acetyltransferase-acetate kinase pathway, acetyl-CoA => acetate (M00579)
